Path2Models BMID000000141707: Amino sugar and nucleotide sugar metabolism
Organism: Psychrobacter arcticus (strain DSM 17307 / 273-4)
26 reactions and 27 genes.
The model assigns no subsystems; reactions are grouped by the KEGG pathway of their KEGG reaction, so a group may be only a fragment of its pathway. Arrows are two-way because the pipeline did not curate directions.

- alpha-D-mannose 1-phosphate(2-) ⇌ D-mannopyranose 6-phosphate(2-) in the intracellular. D-mannose 6-phosphate 1,6-phosphomutase (EC 5.4.2.8), encoded by Psyc_0111 or MetaCyc_GI3A_113_MONOMER.
- beta-D-fructofuranose 6-phosphate(2-) ⇌ D-mannopyranose 6-phosphate(2-) in the intracellular. D-mannose-6-phosphate aldose-ketose-isomerase (EC 5.3.1.8), no gene assigned.
- UDP-D-glucose(2-) ⇌ UDP-alpha-D-galactose in the intracellular. UDP-glucose 4-epimerase (EC 5.1.3.2), encoded by Psyc_0107 or MetaCyc_GI3A_109_MONOMER.
- UDP-N-acetyl-alpha-D-glucosamine(2-) ⇌ UDP-N-acetyl-alpha-D-galactosamine in the intracellular. UDP-N-acetyl-D-glucosamine 4-epimerase (EC 5.1.3.2, 5.1.3.7), encoded by Psyc_0651.
- H2O + 2 NAD(+) + UDP-N-acetyl-alpha-D-galactosamine ⇌ 2 H(+) + H(+) + 2 NADH(2-) + UDP-N-2-acetamido-2-deoxy-alpha-D-glucuronate in the intracellular. R06894 (EC 1.1.1.-), encoded by Psyc_0650.
- H2O + UDP-D-glucose(2-) + 2 NAD(+) ⇌ 3 H(+) + 2 NADH(2-) + UDP-alpha-D-glucuronate(3-) in the intracellular. UDP-glucose:NAD+ 6-oxidoreductase (EC 1.1.1.22), encoded by Psyc_0110 or MetaCyc_GI3A_674_MONOMER.
- H(+) + NADH(2-) + UDP-N-acetyl-3-O-(1-carboxylatovinyl)-alpha-D-glucosamine ⇌ UDP-N-acetyl-alpha-D-muramate + NAD(+) in the intracellular. UDP-N-acetylmuramate:NADP+ oxidoreductase (EC 1.1.1.158), encoded by Psyc_0948.
- H2O + 2 NAD(+) + GDP-alpha-D-mannose ⇌ 3 H(+) + 2 NADH(2-) + GDP-D-mannuronate in the intracellular. GDP-D-mannose:NAD+ 6-oxidoreductase (EC 1.1.1.132), encoded by MetaCyc_GI3A_674_MONOMER.
- H(+) + UDP-N-acetyl-3-O-(1-carboxylatovinyl)-alpha-D-glucosamine + NADPH ⇌ NADP(+) + UDP-N-acetyl-alpha-D-muramate in the intracellular. UDP-N-acetylmuramate:NADP+ oxidoreductase (EC 1.1.1.158), encoded by Psyc_0948 or MetaCyc_GI3A_977_MONOMER.
- UDP-N-acetyl-alpha-D-glucosamine(2-) + phosphoenolpyruvate ⇌ UDP-N-acetyl-3-O-(1-carboxylatovinyl)-alpha-D-glucosamine + phosphate in the intracellular. Phosphoenolpyruvate:UDP-N-acetyl-D-glucosamine 1-carboxyvinyl-transferase (EC 2.5.1.7), encoded by Psyc_1904 or MetaCyc_GI3A_1949_MONOMER.
- N,N'-diacetylchitobiose + H2O ⇌ 2 N-acetyl-D-glucosamine in the intracellular. chitobiose N-acetylglucosaminohydrolase (EC 3.2.1.52), encoded by Psyc_0281 or MetaCyc_GI3A_290_MONOMER.
- N-acetyl-D-mannosamine-6-phosphate + H2O + phosphoenolpyruvate ⇌ N-acetylneuraminate-9-phosphate + phosphate in the intracellular. phosphoenolpyruvate:N-acetyl-D-mannosamine-6-phosphate C-(1-carboxyvinyl)transferase (phosphate-hydrolysing, 2-carboxy-2-oxoethyl-forming) (EC 2.5.1.56, 2.5.1.57), encoded by Psyc_0660 or Psyc_0662.
- (R)-lactate + N-acetyl-D-glucosamine 6-phosphate ⇌ N-acetyl-beta-muramate 6-phosphate + H2O in the intracellular. N-acetylmuramate 6-phosphate hydro-lyase (N-acetyl-D-glucosamine 6-phosphate forming) (EC 4.2.1.126), no gene assigned.
- H2O + UDP-N-acetyl-alpha-D-glucosamine(2-) ⇌ H(+) + UDP + N-acetyl-alpha-D-mannosamine in the intracellular. UDP-N-acetyl-D-glucosamine 2-epimerase (EC 3.2.1.-, 3.2.1.183, 5.1.3.14), no gene assigned.
- H2O + N-acetyl-alpha-D-mannosamine + phosphoenolpyruvate ⇌ N-acetylneuraminate + phosphate in the intracellular. phosphoenolpyruvate:N-acetyl-D-mannosamine C-(1-carboxyvinyl)transferase (phosphate-hydrolysing, 2-carboxy-2-oxoethyl-forming) (EC 2.5.1.56, 4.1.3.19), encoded by Psyc_0660 or Psyc_0662.
- H(+) + diphosphate(3-) + CMP-N-acetyl-beta-neuraminate ⇌ N-acetylneuraminate + CTP(3-) in the intracellular. CTP:N-acetylneuraminate cytidylyltransferase (EC 2.7.7.43), encoded by Psyc_0656.
- H(+) + diphosphate(3-) + CMP-N-glycoloyl-beta-neuraminate(2-) ⇌ N-glycoloylneuraminate + CTP(3-) in the intracellular. CTP:N-glycoloylneuraminate cytidylyltransferase (EC 2.7.7.43), encoded by Psyc_0656.
- H(+) + GTP + alpha-D-mannose 1-phosphate(2-) ⇌ diphosphate(3-) + GDP-alpha-D-mannose in the intracellular. GTP:alpha-D-mannose-1-phosphate guanylyltransferase (EC 2.7.7.13), no gene assigned.
- H(+) + diphosphate(3-) + UDP-D-glucose(2-) ⇌ H(+) + UTP (3-) + alpha-D-glucose 1-phosphate(2-) in the intracellular. UTP:alpha-D-glucose-1-phosphate uridylyltransferase (EC 2.7.7.9), encoded by Psyc_0108 or MetaCyc_GI3A_110_MONOMER.
- alpha-D-glucose 6-phosphate(2-) ⇌ alpha-D-glucose 1-phosphate(2-) in the intracellular. alpha-D-Glucose 1-phosphate 1,6-phosphomutase (EC 5.4.2.10, 5.4.2.2, 5.4.2.5, 5.4.2.6, 5.4.2.8), no gene assigned.
- H(+) + diphosphate(3-) + UDP-N-acetyl-alpha-D-glucosamine(2-) ⇌ H(+) + UTP (3-) + N-acetyl-alpha-D-glucosamine 1-phosphate(2-) in the intracellular. UTP:N-acetyl-alpha-D-glucosamine-1-phosphate uridylyltransferase (EC 2.7.7.23), encoded by Psyc_2073 or MetaCyc_GI3A_2126_MONOMER.
- H(+) + CoA + N-acetyl-alpha-D-glucosamine 1-phosphate(2-) ⇌ acetyl-CoA(4-) + alpha-D-glucosamine 1-phosphate(1-) in the intracellular. Acetyl-CoA:D-glucosamine-1-phosphate N-acetyltransferase (EC 2.3.1.157), encoded by Psyc_2073 or MetaCyc_GI3A_2126_MONOMER.
- alpha-D-glucosamine 1-phosphate(1-) ⇌ 2-ammonio-2-deoxy-D-glucopyranose 6-phosphate(1-) in the intracellular. D-Glucosamine 1-phosphate 1,6-phosphomutase (EC 5.4.2.10, 5.4.2.2), encoded by Psyc_1359 or MetaCyc_GI3A_1391_MONOMER.
- L-glutamine zwitterion + beta-D-fructofuranose 6-phosphate(2-) ⇌ 2-ammonio-2-deoxy-D-glucopyranose 6-phosphate(1-) + L-glutamate in the intracellular. L-glutamine:D-fructose-6-phosphate isomerase (deaminating) (EC 2.6.1.16), encoded by Psyc_2074 or MetaCyc_GI3A_2127_MONOMER.
- H2O + 2-ammonio-2-deoxy-D-glucopyranose 6-phosphate(1-) ⇌ NH4(+) + beta-D-fructofuranose 6-phosphate(2-) in the intracellular. D-glucosamine-6-phosphate aminohydrolase (ketol isomerizing) (EC 3.5.99.6), encoded by Psyc_2074.
- beta-D-fructofuranose 6-phosphate(2-) ⇌ alpha-D-glucose 6-phosphate(2-) in the intracellular. alpha-D-Glucose 6-phosphate ketol-isomerase (EC 5.3.1.9), encoded by Psyc_0109 or MetaCyc_GI3A_111_MONOMER.